One subsystem of EMBL GEMs Enterococcus faecalis V583, a genome-scale metabolic model of Enterococcus faecalis V583: 8 reactions and 5 genes.
The model file names no subsystems; reactions are grouped by the subsystem or pathway that their identifiers have in BiGG, VMH, KEGG or MetaCyc, so a group may be only a fragment of its pathway.

1. Acetyl-CoA C-acetyltransferase, EC 2.3.1.9
   2 Acetyl-CoA <-> Acetoacetyl-CoA + CoA  (cytosol)
   Genes: NP_815085.1

2. Acetyl-CoA C-acyltransferase (butanoyl-CoA) (r), EC 2.3.1.9
   Acetyl-CoA + Butanoyl-CoA <-> 3-Oxohexanoyl-CoA + CoA  (cytosol)
   Genes: NP_815085.1

3. Acetyl-CoA carboxylase, EC 6.4.1.2
   Acetyl-CoA + ATP + Bicarbonate -> ADP + H+ + Malonyl-CoA + Phosphate  (cytosol)

4. Malonyl-CoA-ACP transacylase, EC 2.3.1.86
   Acyl carrier protein + Malonyl-CoA <-> CoA + Malonyl-[acyl-carrier protein]  (cytosol)
   Genes: NP_816502.1 and NP_816721.1

5. Beta-ketoacyl-ACP synthase, EC 2.3.1.86
   Acetyl-ACP + H+ + Malonyl-[acyl-carrier protein] -> Acyl carrier protein + Acetoacetyl-ACP + CO2  (cytosol)
   Genes: NP_814075.1 or NP_816505.1

6. Acetyl-CoA ACP transacylase, EC 2.3.1.86
   Acyl carrier protein + Acetyl-CoA <-> Acetyl-ACP + CoA  (cytosol)
   Genes: NP_816505.1 or (NP_816505.1 and NP_816721.1)

7. Beta-ketoacyl-ACP synthase (2), EC 2.3.1.180
   Acetyl-CoA + H+ + Malonyl-[acyl-carrier protein] -> Acetoacetyl-ACP + CO2 + CoA  (cytosol)
   Genes: NP_816505.1

8. Malonyl-ACP decarboxylase, EC 4.1.1.87
   H+ + Malonyl-[acyl-carrier protein] -> Acetyl-ACP + CO2  (cytosol)
   Genes: NP_816505.1

Subsystem: Membrane Lipid Metabolism